Path2Models BMID000000140279: Purine metabolism
Organism: Mycobacterium bovis BCG str. Mexico
83 reactions and 110 genes.
The model assigns no subsystems; reactions are grouped by the KEGG pathway of their KEGG reaction, so a group may be only a fragment of its pathway. Arrows are two-way because the pipeline did not curate directions.

1. ATP:pyruvate 2-O-phosphotransferase, EC 2.7.1.40
   pyruvate + ATP ⇌ H(+) + ADP + phosphoenolpyruvate  (intracellular)
   Genes: BCGMEX_1627 or BCGMEX_2455c or MetaCyc_GJXR_1649_MONOMER

2. GTP:pyruvate 2-O-phosphotransferase, EC 2.7.1.40
   H(+) + pyruvate + GTP ⇌ H(+) + GDP(2-) + phosphoenolpyruvate  (intracellular)
   Genes: BCGMEX_1627 or BCGMEX_2455c

3. 2'-Deoxyguanosine 5'-diphosphate:oxidized-thioredoxin 2'-oxidoreductase, EC 1.17.4.1
   thioredoxin + GDP(2-) ⇌ thioredoxin disulfide + H2O + dGDP  (intracellular)
   Genes: BCGMEX_0239 or BCGMEX_0586 or BCGMEX_3069c or BCGMEX_3072c or MetaCyc_GJXR_242_MONOMER or MetaCyc_GJXR_591_MONOMER or MetaCyc_GJXR_3109_MONOMER or MetaCyc_GJXR_3112_MONOMER

4. ATP:dGMP phosphotransferase, EC 2.7.4.12, 2.7.4.8
   dGDP + ADP ⇌ ATP + dGMP(2-)  (intracellular)
   Genes: BCGMEX_1422

5. 2'-Deoxyguanosine 5'-triphosphate diphosphohydrolase, EC 3.5.4.25, 3.6.1.-, 3.6.1.19, 3.6.1.23, 3.6.1.55, 3.6.1.56
   H2O + dGTP(3-) ⇌ H(+) + diphosphate(3-) + dGMP(2-)  (intracellular)
   Genes: BCGMEX_1050 or BCGMEX_1375

6. 5-phosphoribosylamine:diphosphate phospho-alpha-D-ribosyltransferase (glutamate-amidating), EC 2.4.2.14
   H2O + L-glutamine zwitterion + 5-phosphoribosyl diphosphate ⇌ diphosphate(3-) + 5-phosphonato-D-ribosylaminium(1-) + L-glutamate  (intracellular)
   Genes: BCGMEX_0831 or MetaCyc_GJXR_840_MONOMER

7. Xanthosine-5'-phosphate:L-glutamine amido-ligase (AMP-forming), EC 6.3.4.1, 6.3.5.2
   H2O + 5'-xanthylate(2-) + ATP + L-glutamine zwitterion ⇌ 2 H(+) + diphosphate(3-) + GMP(3-) + AMP + L-glutamate  (intracellular)
   Genes: BCGMEX_3464c or MetaCyc_GJXR_2656_MONOMER or MetaCyc_GJXR_3507_MONOMER

8. 5'-Phosphoribosylformylglycinamide:L-glutamine amido-ligase (ADP-forming), EC 6.3.5.3
   H2O + ATP + L-glutamine zwitterion + N(2)-formyl-N(1)-(5-phospho-D-ribosyl)glycinamide(2-) ⇌ H(+) + 2-(Formamido)-N1-(5-prime-phosphoribosyl)acetamidine + ADP + L-glutamate + phosphate  (intracellular)
   Genes: BCGMEX_0811 or BCGMEX_0812 or BCGMEX_0826 or MetaCyc_GJXR_820_MONOMER or MetaCyc_GJXR_821_MONOMER or MetaCyc_GJXR_835_MONOMER

9. 2-(Formamido)-N1-(5-phosphoribosyl)acetamidine cyclo-ligase (ADP-forming), EC 6.3.3.1
   H(+) + ATP + 2-(Formamido)-N1-(5-prime-phosphoribosyl)acetamidine ⇌ H(+) + 5-amino-1-(5-phosphonato-D-ribosyl)imidazol-3-ium + ADP + phosphate  (intracellular)
   Genes: BCGMEX_0832 or MetaCyc_GJXR_841_MONOMER

10. 5-amino-1-(5-phospho-D-ribosyl)imidazole:carbon-dioxide ligase (ADP-forming), EC 6.3.4.18
   2 H(+) + 5-carboxylatoamino-1-(5-O-phosphonato-D-ribosyl)imidazole(3-) + ADP + phosphate ⇌ ATP + 5-amino-1-(5-phosphonato-D-ribosyl)imidazol-3-ium + bicarbonate  (intracellular)
   Genes: BCGMEX_3303c or MetaCyc_GJXR_3346_MONOMER

11. 1-(5-phospho-D-ribosyl)-5-amino-4-imidazolecarboxylate carboxy-lyase, EC 4.1.1.21
   2 H(+) + 5-amino-1-(5-phosphonato-D-ribosyl)imidazole-4-carboxylate ⇌ CO(2) + 5-amino-1-(5-phosphonato-D-ribosyl)imidazol-3-ium  (intracellular)
   Genes: MetaCyc_GJXR_3345_MONOMER or MetaCyc_GJXR_3346_MONOMER

12. Urea amidohydrolase, EC 3.5.1.5
   2 H(+) + urea + H2O ⇌ CO(2) + 2 NH4(+)  (intracellular)
   Genes: BCGMEX_1865 or BCGMEX_1866 or BCGMEX_1867 or MetaCyc_GJXR_1889_MONOMER or MetaCyc_GJXR_1890_MONOMER or MetaCyc_GJXR_1891_MONOMER

13. ATP:carbamate phosphotransferase, EC 2.7.2.2
   2 H(+) + carbamoyl phosphate(2-) + ADP ⇌ CO(2) + NH4(+) + ATP  (intracellular)

14. Deoxyadenosine aminohydrolase, EC 3.5.4.17, 3.5.4.4
   H(+) + H2O + 2'-deoxyadenosine ⇌ NH4(+) + 2'-deoxyinosine  (intracellular)
   Genes: BCGMEX_3377c or MetaCyc_GJXR_3420_MONOMER

15. Deoxyinosine:orthophosphate ribosyltransferase, EC 2.4.2.1, 2.4.2.4
   hypoxanthine + 2-deoxy-alpha-D-ribose 1-phosphate(2-) ⇌ phosphate + 2'-deoxyinosine  (intracellular)
   Genes: BCGMEX_3369 or MetaCyc_GJXR_3412_MONOMER

16. Adenosine aminohydrolase, EC 3.5.4.4
   H(+) + H2O + adenosine ⇌ NH4(+) + inosine  (intracellular)
   Genes: BCGMEX_3377c or MetaCyc_GJXR_3420_MONOMER

17. inosine:phosphate alpha-D-ribosyltransferase, EC 2.4.2.1, 2.4.2.15, 2.4.2.44
   hypoxanthine + alpha-D-ribose 1-phosphate(2-) ⇌ inosine + phosphate  (intracellular)
   Genes: BCGMEX_3369 or MetaCyc_GJXR_3412_MONOMER

18. Inosine ribohydrolase, EC 3.2.2.1, 3.2.2.2, 3.2.2.8
   H2O + inosine ⇌ hypoxanthine + beta-D-ribose  (intracellular)
   Genes: BCGMEX_3460

19. Adenosine ribohydrolase, EC 3.2.2.1, 3.2.2.7, 3.2.2.8
   H2O + adenosine ⇌ adenine + beta-D-ribose  (intracellular)
   Genes: BCGMEX_3460 or BCGMEX_3369

20. Guanosine ribohydrolase, EC 3.2.2.1, 3.2.2.2, 3.2.2.8
   H2O + guanosine ⇌ guanine + beta-D-ribose  (intracellular)
   Genes: BCGMEX_3460

21. Xanthosine ribohydrolase, EC 3.2.2.1
   H2O + xanthosine ⇌ 9H-xanthine + beta-D-ribose  (intracellular)
   Genes: BCGMEX_3460

22. Xanthosine:orthophosphate ribosyltransferase, EC 2.4.2.-, 2.4.2.1
   9H-xanthine + alpha-D-ribose 1-phosphate(2-) ⇌ xanthosine + phosphate  (intracellular)
   Genes: BCGMEX_3369 or MetaCyc_GJXR_3412_MONOMER

23. Xanthosine 5'-phosphate phosphohydrolase, EC 3.1.3.5
   H2O + 5'-xanthylate(2-) ⇌ xanthosine + phosphate  (intracellular)

24. XMP:pyrophosphate phosphoribosyltransferase, EC 2.4.2.22, 2.4.2.8
   9H-xanthine + 5-phosphoribosyl diphosphate ⇌ diphosphate(3-) + 5'-xanthylate(2-)  (intracellular)
   Genes: BCGMEX_3680c

25. ATP:polynucleotide adenylyltransferase, EC 2.7.7.19, 2.7.7.48, 2.7.7.6
   ATP + A 3'-phosphopolynucleotide ⇌ diphosphate(3-) + A 3'-phosphopolynucleotide  (intracellular)
   Genes: BCGMEX_0687 or BCGMEX_0688 or BCGMEX_1423 or BCGMEX_3520c

26. polyribonucleotide:phosphate adenylyltransferase, EC 2.7.7.8
   A 3'-phosphopolynucleotide + phosphate ⇌ A 3'-phosphopolynucleotide + ADP  (intracellular)
   Genes: BCGMEX_2794c

27. polyribonucleotide:phosphate guanylyltransferase, EC 2.7.7.8
   A 3'-phosphopolynucleotide + phosphate ⇌ GDP(2-) + A 3'-phosphopolynucleotide  (intracellular)
   Genes: BCGMEX_2794c

28. GTP:RNA guanylyltransferase (DNA-directed), EC 2.7.7.48, 2.7.7.6
   A 3'-phosphopolynucleotide + GTP ⇌ diphosphate(3-) + A 3'-phosphopolynucleotide  (intracellular)
   Genes: BCGMEX_0687 or BCGMEX_0688 or BCGMEX_1423 or BCGMEX_3520c

29. Deoxyadenosine 5'-triphosphate:DNA deoxynucleotidyltransferase (DNA-directed), EC 2.7.7.7
   diphosphate(3-) + DNA ⇌ dATP + DNA  (intracellular)
   Genes: BCGMEX_0002 or BCGMEX_1572 or BCGMEX_1639 or BCGMEX_2194 or BCGMEX_2419c or BCGMEX_3700c or BCGMEX_3772c or BCGMEX_3782c

30. ATP:dADP phosphotransferase, EC 2.7.4.6
   ATP + dADP ⇌ dATP + ADP  (intracellular)
   Genes: BCGMEX_2455c or BCGMEX_1627 or MetaCyc_GJXR_2484_MONOMER

31. dATP:pyruvate 2-O-phosphotransferase, EC 2.7.1.40
   pyruvate + dATP ⇌ H(+) + dADP + phosphoenolpyruvate  (intracellular)
   Genes: BCGMEX_1627 or BCGMEX_2455c

32. 2'-Deoxyadenosine 5'-diphosphate:oxidized-thioredoxin 2'-oxidoreductase, EC 1.17.4.1
   thioredoxin + ADP ⇌ thioredoxin disulfide + H2O + dADP  (intracellular)
   Genes: BCGMEX_0239 or BCGMEX_0586 or BCGMEX_3069c or BCGMEX_3072c

33. ATP:dAMP phosphotransferase, EC 2.7.4.11, 2.7.4.3
   dADP + ADP ⇌ ATP + dAMP  (intracellular)
   Genes: BCGMEX_0754

34. dGTP:pyruvate 2-O-phosphotransferase, EC 2.7.1.40
   pyruvate + dGTP(3-) ⇌ H(+) + dGDP + phosphoenolpyruvate  (intracellular)
   Genes: BCGMEX_1627 or BCGMEX_2455c

35. ATP:dGDP phosphotransferase, EC 2.7.4.6
   H(+) + ATP + dGDP ⇌ dGTP(3-) + ADP  (intracellular)
   Genes: BCGMEX_2455c or BCGMEX_1627 or MetaCyc_GJXR_2484_MONOMER

36. Deoxyguanosine 5'-triphosphate:DNA deoxynucleotidyltransferase (DNA-directed), EC 2.7.7.7
   diphosphate(3-) + DNA ⇌ dGTP(3-) + DNA  (intracellular)
   Genes: BCGMEX_0002 or BCGMEX_1572 or BCGMEX_1639 or BCGMEX_2194 or BCGMEX_2419c or BCGMEX_3700c or BCGMEX_3772c or BCGMEX_3782c

37. dGTP triphosphohydrolase, EC 3.1.5.1
   H2O + dGTP(3-) ⇌ H(+) + triphosphate(4-) + 2'-deoxyguanosine  (intracellular)
   Genes: BCGMEX_2356c or MetaCyc_GJXR_2385_MONOMER

38. Deoxyguanosine:orthophosphate ribosyltransferase, EC 2.4.2.1, 2.4.2.4
   guanine + 2-deoxy-alpha-D-ribose 1-phosphate(2-) ⇌ 2'-deoxyguanosine + phosphate  (intracellular)
   Genes: BCGMEX_3369 or MetaCyc_GJXR_3412_MONOMER

39. AMP:diphosphate phospho-D-ribosyltransferase, EC 2.4.2.7, 2.4.2.8
   adenine + 5-phosphoribosyl diphosphate ⇌ diphosphate(3-) + AMP  (intracellular)
   Genes: BCGMEX_2600c or MetaCyc_GJXR_2634_MONOMER

40. Xanthosine-5'-phosphate:ammonia ligase (AMP-forming), EC 6.3.4.1, 6.3.5.2
   2 H(+) + diphosphate(3-) + GMP(3-) + AMP ⇌ NH4(+) + 5'-xanthylate(2-) + ATP  (intracellular)
   Genes: BCGMEX_3464c or MetaCyc_GJXR_3507_MONOMER

41. Guanine aminohydrolase, EC 3.5.4.3
   H(+) + H2O + guanine ⇌ NH4(+) + 9H-xanthine  (intracellular)

42. IMP:NAD+ oxidoreductase, EC 1.1.1.205
   H(+) + NADH(2-) + 5'-xanthylate(2-) ⇌ IMP(2-) + H2O + NAD(+)  (intracellular)
   Genes: BCGMEX_1860c or BCGMEX_3478c or BCGMEX_3479c or MetaCyc_GJXR_1884_MONOMER or MetaCyc_GJXR_3521_MONOMER or MetaCyc_GJXR_3522_MONOMER

43. IMP:L-aspartate ligase (GDP-forming), EC 6.3.4.4
   H(+) + IMP(2-) + L-aspartate(1-) + GTP ⇌ 2 H(+) + GDP(2-) + N(6)-(1,2-dicarboxylatoethyl)-AMP(4-) + phosphate  (intracellular)
   Genes: BCGMEX_0365c or MetaCyc_GJXR_369_MONOMER

44. N6-(1,2-dicarboxyethyl)AMP AMP-lyase (fumarate-forming), EC 4.3.2.2
   AMP + fumarate(2-) ⇌ N(6)-(1,2-dicarboxylatoethyl)-AMP(4-)  (intracellular)
   Genes: BCGMEX_0800 or MetaCyc_GJXR_809_MONOMER

45. ATP:GMP phosphotransferase, EC 2.7.4.8
   H(+) + GMP(3-) + ATP ⇌ GDP(2-) + ADP  (intracellular)
   Genes: BCGMEX_1422 or MetaCyc_GJXR_1444_MONOMER

46. ATP:GDP phosphotransferase, EC 2.7.4.6, 2.7.4.8
   H(+) + GTP + ADP ⇌ ATP + GDP(2-)  (intracellular)
   Genes: BCGMEX_2455c or BCGMEX_1627 or MetaCyc_GJXR_2484_MONOMER

47. GTP phosphohydrolase, EC 3.6.1.15, 3.6.1.3, 3.6.1.5, 3.6.5.-, 3.6.5.1, 3.6.5.2, 3.6.5.3, 3.6.5.4, 3.6.5.5, 3.6.5.6, 3.6.5.n1
   H(+) + H2O + GTP ⇌ H(+) + GDP(2-) + phosphate  (intracellular)
   Genes: MetaCyc_GJXR_2479_MONOMER or MetaCyc_GJXR_3415_MONOMER

48. guanosine-3',5'-bis(diphosphate) 3'-diphosphohydrolase, EC 3.1.7.2
   H(+) + guanosine 3',5'-bis(diphosphate) + H2O ⇌ diphosphate(3-) + GDP(2-)  (intracellular)
   Genes: MetaCyc_GJXR_2633_MONOMER

49. IMP:diphosphate phospho-D-ribosyltransferase, EC 2.4.2.8
   hypoxanthine + 5-phosphoribosyl diphosphate ⇌ diphosphate(3-) + IMP(2-)  (intracellular)
   Genes: BCGMEX_3680c or MetaCyc_GJXR_3723_MONOMER

50. Inosine 5'-triphosphate pyrophosphohydrolase, EC 3.6.1.-, 3.6.1.19, 3.6.1.8
   H2O + ITP(3-) ⇌ H(+) + diphosphate(3-) + IMP(2-)  (intracellular)
   Genes: BCGMEX_1050 or BCGMEX_1375

51. IMP 1,2-hydrolase (decyclizing), EC 2.1.2.3, 3.5.4.10
   IMP(2-) + H2O ⇌ 5-formamido-1-(5-phospho-D-ribosyl)imidazole-4-carboxamide(2-)  (intracellular)
   Genes: BCGMEX_0982 or MetaCyc_GJXR_996_MONOMER

52. 10-Formyltetrahydrofolate:5'-phosphoribosyl-5-amino-4-imidazolecarboxamide formyltransferase, EC 2.1.2.3
   10-formyltetrahydrofolate(2-) + 5-amino-1-(5-phospho-D-ribosyl)imidazole-4-carboxamide(2-) ⇌ 5-formamido-1-(5-phospho-D-ribosyl)imidazole-4-carboxamide(2-) + (6S)-5,6,7,8-tetrahydrofolate  (intracellular)
   Genes: BCGMEX_0982 or BCGMEX_0396 or BCGMEX_0981 or MetaCyc_GJXR_996_MONOMER

53. 5-formaminoimidazole-4-carboxamide-1-beta-D-ribofuranosyl 5'-monophosphate synthetase, EC 6.3.4.-
   ATP + 5-amino-1-(5-phospho-D-ribosyl)imidazole-4-carboxamide(2-) + formate ⇌ 5-formamido-1-(5-phospho-D-ribosyl)imidazole-4-carboxamide(2-) + ADP + phosphate  (intracellular)
   Genes: BCGMEX_0982

54. 10-Formyltetrahydrofolate:5'-phosphoribosylglycinamide formyltransferase, EC 2.1.2.2
   H(+) + N(2)-formyl-N(1)-(5-phospho-D-ribosyl)glycinamide(2-) + (6S)-5,6,7,8-tetrahydrofolate ⇌ 10-formyltetrahydrofolate(2-) + N(1)-(5-phospho-D-ribosyl)glycinamide(1-)  (intracellular)
   Genes: BCGMEX_0396 or BCGMEX_0981 or BCGMEX_0982 or MetaCyc_GJXR_995_MONOMER

55. 5-Phospho-D-ribosylamine:glycine ligase (ADP-forming), EC 6.3.4.13
   H(+) + N(1)-(5-phospho-D-ribosyl)glycinamide(1-) + ADP + phosphate ⇌ glycine + ATP + 5-phosphonato-D-ribosylaminium(1-)  (intracellular)
   Genes: BCGMEX_0795 or MetaCyc_GJXR_804_MONOMER

56. 5'-Inosinate phosphoribohydrolase, EC 3.2.2.12
   hypoxanthine + D-ribose 5-phosphate ⇌ IMP(2-) + H2O  (intracellular)
   Genes: BCGMEX_3680c

57. GMP:diphosphate 5-phospho-alpha-D-ribosyltransferase, EC 2.4.2.22, 2.4.2.7, 2.4.2.8
   guanine + 5-phosphoribosyl diphosphate ⇌ diphosphate(3-) + GMP(3-)  (intracellular)
   Genes: BCGMEX_3680c or BCGMEX_2600c or MetaCyc_GJXR_3723_MONOMER

58. GTP diphosphohydrolase (diphosphate-forming), EC 3.5.4.25, 3.6.1.19, 3.6.1.55, 3.6.1.8, 3.6.1.9
   H2O + GTP ⇌ H(+) + diphosphate(3-) + GMP(3-)  (intracellular)
   Genes: BCGMEX_1050 or BCGMEX_1375

59. Guanosine 5'-monophosphate phosphohydrolase, EC 3.1.3.1, 3.1.3.2, 3.1.3.25, 3.1.3.31, 3.1.3.5, 3.1.3.6, 3.6.1.11
   guanosine + phosphate ⇌ GMP(3-) + H2O  (intracellular)

60. ATP:sulfate adenylyltransferase, EC 2.7.7.4
   H(+) + ATP + sulfate ⇌ diphosphate(3-) + adenosine 5'-phosphosulfate  (intracellular)
   Genes: BCGMEX_1316 or BCGMEX_1317 or MetaCyc_GJXR_1333_MONOMER

61. ATP:adenylylsulfate 3'-phosphotransferase, EC 2.7.1.25
   H(+) + 3'-phosphoadenosine-5'-phosphosulfate + ADP ⇌ adenosine 5'-phosphosulfate + ATP  (intracellular)
   Genes: BCGMEX_1317 or BCGMEX_2134c or MetaCyc_GJXR_1334_MONOMER

62. XTP pyrophosphohydrolase, EC 3.6.1.-, 3.6.1.19
   H(+) + diphosphate(3-) + 5'-xanthylate(2-) ⇌ XTP(3-) + H2O  (intracellular)
   Genes: BCGMEX_1050 or BCGMEX_1375

63. 2'-Deoxyinosine-5'-triphosphate pyrophosphohydrolase, EC 3.6.1.-, 3.6.1.19
   dITP + H2O ⇌ H(+) + diphosphate(3-) + dIMP  (intracellular)
   Genes: BCGMEX_1050 or BCGMEX_1375

64. 1-(5'-Phosphoribosyl)-5-amino-4-imidazolecarboxamide:pyrophosphate phosphoribosyltransferase, EC 2.4.2.7
   5-phosphoribosyl diphosphate + 5-amino-4-imidazolecarboxyamide ⇌ diphosphate(3-) + 5-amino-1-(5-phospho-D-ribosyl)imidazole-4-carboxamide(2-)  (intracellular)
   Genes: BCGMEX_2600c

65. 1-(5'-Phosphoribosyl)-5-amino-4-(N-succinocarboxamide)-imidazole AMP-lyase, EC 4.3.2.2
   (2S)-2-[5-amino-1-(5-O-phosphonato-beta-D-ribosyl)imidazole-4-carboxamido]succinate ⇌ 5-amino-1-(5-phospho-D-ribosyl)imidazole-4-carboxamide(2-) + fumarate(2-)  (intracellular)
   Genes: BCGMEX_0800 or MetaCyc_GJXR_809_MONOMER

66. ATP diphosphate-lyase (cyclizing; 3',5'-cyclic-AMP-forming), EC 4.6.1.1
   ATP ⇌ diphosphate(3-) + 3',5'-cyclic AMP(1-)  (intracellular)
   Genes: MetaCyc_GJXR_1312_MONOMER or MetaCyc_GJXR_1372_MONOMER or MetaCyc_GJXR_1373_MONOMER or MetaCyc_GJXR_1374_MONOMER or MetaCyc_GJXR_1657_MONOMER or MetaCyc_GJXR_2473_MONOMER

67. guanosine:phosphate alpha-D-ribosyltransferase, EC 2.4.2.1, 2.4.2.15
   guanine + alpha-D-ribose 1-phosphate(2-) ⇌ guanosine + phosphate  (intracellular)
   Genes: BCGMEX_3369

68. Adenosine:phosphate alpha-D-ribosyltransferase, EC 2.4.2.1, 2.4.2.28
   adenosine + phosphate ⇌ adenine + alpha-D-ribose 1-phosphate(2-)  (intracellular)
   Genes: BCGMEX_3369 or BCGMEX_3460 or MetaCyc_GJXR_3412_MONOMER

69. Deoxyadenosine:orthophosphate ribosyltransferase, EC 2.4.2.1, 2.4.2.4
   adenine + 2-deoxy-alpha-D-ribose 1-phosphate(2-) ⇌ 2'-deoxyadenosine + phosphate  (intracellular)
   Genes: BCGMEX_3369 or MetaCyc_GJXR_3412_MONOMER

70. D-Ribose 1,5-phosphomutase, EC 5.4.2.2, 5.4.2.7
   alpha-D-ribose 1-phosphate(2-) ⇌ D-ribose 5-phosphate  (intracellular)
   Genes: BCGMEX_3090c

71. ATP:D-ribose-5-phosphate diphosphotransferase, EC 2.7.6.1
   H(+) + AMP + 5-phosphoribosyl diphosphate ⇌ ATP + D-ribose 5-phosphate  (intracellular)
   Genes: BCGMEX_1046c or MetaCyc_GJXR_1061_MONOMER

72. ADP-ribose ribophosphohydrolase, EC 3.6.1.-, 3.6.1.13, 3.6.1.21, 3.6.1.53
   H2O + ADP-D-ribose ⇌ 2 H(+) + AMP + D-ribose 5-phosphate  (intracellular)
   Genes: BCGMEX_1710

73. 1-(5-Phosphoribosyl)-5-amino-4-carboxyimidazole:L-aspartate ligase (ADP-forming), EC 6.3.2.6
   H(+) + (2S)-2-[5-amino-1-(5-O-phosphonato-beta-D-ribosyl)imidazole-4-carboxamido]succinate + ADP + phosphate ⇌ ATP + L-aspartate(1-) + 5-amino-1-(5-phosphonato-D-ribosyl)imidazole-4-carboxylate  (intracellular)
   Genes: BCGMEX_0803 or MetaCyc_GJXR_812_MONOMER

74. 5-carboxyamino-1-(5-phospho-D-ribosyl)imidazole carboxymutase, EC 5.4.99.18
   5-amino-1-(5-phosphonato-D-ribosyl)imidazole-4-carboxylate ⇌ 5-carboxylatoamino-1-(5-O-phosphonato-D-ribosyl)imidazole(3-)  (intracellular)
   Genes: BCGMEX_3302c or MetaCyc_GJXR_3345_MONOMER

75. ATP:ADP phosphatransferase, EC 2.4.2.12, 2.7.4.6, 3.6.4.10
   ATP + ADP ⇌ ATP + ADP  (intracellular)
   Genes: BCGMEX_2455c or BCGMEX_1627

76. ATP:AMP phosphotransferase, EC 2.7.4.3
   AMP + ATP ⇌ 2 ADP  (intracellular)
   Genes: BCGMEX_0754 or MetaCyc_GJXR_762_MONOMER

77. ATP:adenosine 5'-phosphotransferase, EC 2.7.1.20, 2.7.1.74
   H(+) + AMP + ADP ⇌ adenosine + ATP  (intracellular)
   Genes: BCGMEX_2205c or MetaCyc_GJXR_2230_MONOMER

78. Adenosine 5'-monophosphate phosphohydrolase, EC 3.1.3.1, 3.1.3.2, 3.1.3.31, 3.1.3.5, 3.1.3.6, 3.6.1.11, 3.6.1.5, 3.6.1.9
   adenosine + phosphate ⇌ AMP + H2O  (intracellular)
   Genes: BCGMEX_2205c

79. ATP:IDP phosphotransferase, EC 2.7.4.6
   H(+) + ATP + IDP ⇌ ITP(3-) + ADP  (intracellular)
   Genes: BCGMEX_2455c

80. guanosine 3'-diphosphate 5'-triphosphate 5'-phosphohydrolase, EC 3.6.1.11, 3.6.1.40
   2 H(+) + guanosine 3',5'-bis(diphosphate) + phosphate ⇌ H(+) + guanosine 3'-diphosphate 5'-triphosphate + H2O  (intracellular)
   Genes: BCGMEX_0509 or BCGMEX_1055

81. ATP:GTP 3'-diphosphotransferase, EC 2.7.6.5
   H(+) + AMP + guanosine 3'-diphosphate 5'-triphosphate ⇌ ATP + GTP  (intracellular)
   Genes: BCGMEX_2599c or MetaCyc_GJXR_2633_MONOMER

82. ATP:dIDP phosphotransferase, EC 2.7.4.6
   dIDP + ATP ⇌ dITP + ADP  (intracellular)
   Genes: BCGMEX_2455c

83. ATP phosphohydrolase, EC 3.6.3.6
   H2O + ATP ⇌ H(+) + ADP + phosphate  (intracellular)
   Genes: MetaCyc_GJXR_897_MONOMER or MetaCyc_GJXR_449_MONOMER or MetaCyc_GJXR_3782_MONOMER

Genes: BCGMEX_1627, BCGMEX_2455c, MetaCyc_GJXR_1649_MONOMER, BCGMEX_1046c, MetaCyc_GJXR_1061_MONOMER, BCGMEX_3090c, BCGMEX_0239, BCGMEX_0586, BCGMEX_3069c, BCGMEX_3072c, MetaCyc_GJXR_242_MONOMER, MetaCyc_GJXR_591_MONOMER, MetaCyc_GJXR_3109_MONOMER, MetaCyc_GJXR_3112_MONOMER, BCGMEX_0831, MetaCyc_GJXR_840_MONOMER, BCGMEX_0795, MetaCyc_GJXR_804_MONOMER, BCGMEX_0396, BCGMEX_0981, BCGMEX_0982, MetaCyc_GJXR_995_MONOMER, BCGMEX_0832, MetaCyc_GJXR_841_MONOMER, MetaCyc_GJXR_996_MONOMER, BCGMEX_0800, MetaCyc_GJXR_809_MONOMER, BCGMEX_0803, MetaCyc_GJXR_812_MONOMER, BCGMEX_2794c, BCGMEX_0687, BCGMEX_0688, BCGMEX_1423, BCGMEX_3520c, BCGMEX_0002, BCGMEX_1572, BCGMEX_1639, BCGMEX_2194, BCGMEX_2419c, BCGMEX_3700c, BCGMEX_3772c, BCGMEX_3782c, MetaCyc_GJXR_2484_MONOMER, BCGMEX_0754, MetaCyc_GJXR_762_MONOMER, BCGMEX_0365c, MetaCyc_GJXR_369_MONOMER, BCGMEX_2205c, MetaCyc_GJXR_2230_MONOMER, BCGMEX_2600c, MetaCyc_GJXR_2634_MONOMER, BCGMEX_3377c, MetaCyc_GJXR_3420_MONOMER, BCGMEX_3369, MetaCyc_GJXR_3412_MONOMER, BCGMEX_3460, BCGMEX_1860c, BCGMEX_3478c, BCGMEX_3479c, MetaCyc_GJXR_1884_MONOMER, MetaCyc_GJXR_3521_MONOMER, MetaCyc_GJXR_3522_MONOMER, BCGMEX_3464c, MetaCyc_GJXR_3507_MONOMER, MetaCyc_GJXR_2656_MONOMER, BCGMEX_3680c, MetaCyc_GJXR_3723_MONOMER, BCGMEX_1422, MetaCyc_GJXR_1444_MONOMER, BCGMEX_1865, BCGMEX_1866, BCGMEX_1867, MetaCyc_GJXR_1889_MONOMER, MetaCyc_GJXR_1890_MONOMER, MetaCyc_GJXR_1891_MONOMER, BCGMEX_0509, BCGMEX_1055, BCGMEX_2599c, MetaCyc_GJXR_2633_MONOMER, BCGMEX_1316, BCGMEX_1317, MetaCyc_GJXR_1333_MONOMER, BCGMEX_2134c, MetaCyc_GJXR_1334_MONOMER, BCGMEX_0811, BCGMEX_0812, BCGMEX_0826, MetaCyc_GJXR_820_MONOMER, MetaCyc_GJXR_821_MONOMER, MetaCyc_GJXR_835_MONOMER, BCGMEX_1050, BCGMEX_1375, BCGMEX_2356c, MetaCyc_GJXR_2385_MONOMER, BCGMEX_1710, BCGMEX_3303c, MetaCyc_GJXR_3346_MONOMER, BCGMEX_3302c, MetaCyc_GJXR_3345_MONOMER, MetaCyc_GJXR_897_MONOMER, MetaCyc_GJXR_449_MONOMER, MetaCyc_GJXR_3782_MONOMER, MetaCyc_GJXR_2479_MONOMER, MetaCyc_GJXR_3415_MONOMER, MetaCyc_GJXR_1312_MONOMER, MetaCyc_GJXR_1372_MONOMER, MetaCyc_GJXR_1373_MONOMER, MetaCyc_GJXR_1374_MONOMER, MetaCyc_GJXR_1657_MONOMER, MetaCyc_GJXR_2473_MONOMER